E_coli_IAI1 (behzadk/ParaGEM): Amino acids and related molecules
Organism: an organism or community that the file does not name
3 reactions and 2 genes.
The model file names no subsystems; reactions are grouped by the subsystem or pathway that their identifiers have in BiGG, VMH, KEGG or MetaCyc, so a group may be only a fragment of its pathway.

1. Acetylornithine deacetylase (ACODA_1), EC 3.5.1.14, 3.5.1.16
   N2-Acetyl-L-ornithine + H2O -> Acetate + L Ornithine  (cytosol)
   Genes: CAQ99807_1

2. Ornithine carbamoyltransferase (OCBT_1), EC 2.1.3.3
   Carbamoyl phosphate + L Ornithine <-> L-Citrulline + H+ + Phosphate  (cytosol)
   Genes: CAQ99805_1

3. O succinylhomoserine lyase  methanethiol (SHSL3), EC 4.2.99.9
   O-Succinyl-L-homoserine + Methanethiol -> H+ + L-Methionine + Succinate  (cytosol)